Cardiolipin Biosynthesis CL(15:0/i-15:0/18:2(9Z,11Z)/a-21:0) (SMP0222921)

Organism: Homo sapiens
Category: Metabolic

Reactions among these elements
1. Dihydroxyacetone phosphate + NADH => Glycerol 3-phosphate + NAD; enzyme: Glycerol-3-phosphate dehydrogenase [NAD(+)], cytoplasmic (GPD1)
2. CDP-DG(15:0/15:0) + Glycerol 3-phosphate => PGP(15:0/15:0) + Cytidine monophosphate; enzyme: CDP-diacylglycerol--glycerol-3-phosphate 3-phosphatidyltransferase, mitochondrial

Proteins
Glycerol-3-phosphate dehydrogenase [NAD(+)], cytoplasmic (GPD1, P21695); 1-Acyl-sn-glycerol-3-phosphate acyltransferase epsilon (AGPAT5, Q9NUQ2); Phosphatidate cytidylyltransferase 2 (CDS2, O95674); CDP-diacylglycerol--glycerol-3-phosphate 3-phosphatidyltransferase, mitochondrial (PGS1, Q32NB8); Phosphatidylglycerophosphatase and protein-tyrosine phosphatase 1 (PTPMT1, Q8WUK0); Cardiolipin synthase (CRLS1, Q9UJA2); Glycerol-3-phosphate acyltransferase

Genes in the diagram
GPAM

Metabolites
CDP-DG(15:0/15:0); Coenzyme A; Cytidine monophosphate; Cytidine triphosphate; Dihydroxyacetone phosphate; Glycerol 3-phosphate; Hydrogen Ion; LysoPA(15:0/0:0); NAD; NADH; Oleoyl-CoA; PA(15:0/15:0); PG(16:0/16:0); PGP(15:0/15:0); Phosphate; Pyrophosphate; Tetradecanoyl-CoA ; Water

Description
Cardiolipin (CL) is an important component of the inner mitochondrial membrane where it constitutes about 20% of the total lipid composition. It is essential for the optimal function of numerous enzymes that are involved in mitochondrial energy metabolism (Wikipedia). Cardiolipin biosynthesis occurs mainly in the mitochondria, but there also exists an alternative synthesis route for CDP-diacylglycerol that takes place in the endoplasmic reticulum. This second route may supplement this pathway. All membrane-localized enzymes are coloured dark green in the image. First, dihydroxyacetone phosphate (or glycerone phosphate) from glycolysis is used by the cytosolic enzyme glycerol-3-phosphate dehydrogenase [NAD(+)] to synthesize sn-glycerol 3-phosphate. Second, the mitochondrial outer membrane enzyme glycerol-3-phosphate acyltransferase esterifies an acyl-group to the sn-1 position of sn-glycerol 3-phosphate to form 1-acyl-sn-glycerol 3-phosphate (lysophosphatidic acid or LPA). Third, the enzyme 1-acyl-sn-glycerol-3-phosphate acyltransferase converts LPA into phosphatidic acid (PA or 1,2-diacyl-sn-glycerol 3-phosphate) by esterifying an acyl-group to the sn-2 position of the glycerol backbone. PA is then transferred to the inner mitochondrial membrane to continue cardiolipin synthesis. Fourth, magnesium-dependent phosphatidate cytidylyltransferase catalyzes the conversion of PA into CDP-diacylglycerol. Fifth, CDP-diacylglycerol--glycerol-3-phosphate 3-phosphatidyltransferase synthesizes phosphatidylglycerophosphate (PGP). Sixth, phosphatidylglycerophosphatase and protein-tyrosine phosphatase dephosphorylates PGP to form phosphatidylglycerol (PG). Last, cardiolipin synthase catalyzes the synthesis of cardiolipin by transferring a phosphatidyl group from a second CDP-diacylglycerol to PG. It requires a divalent metal cation cofactor.

References
PMID 16678169, PMID 21173190, PMID 22409430, PMID 18238778, PMID 16460752, PMID 24549054, PMID 7772607, PMID 14702039, PMID 17974005